# Biosynthesis of nucleotide sugars - Flavobacteriaceae bacterium UJ101
KEGG pathway fbu01250
Organism: Flavobacteriaceae bacterium UJ101 (Prokaryotes > Bacteria > Bacteroidota > unclassified Flavobacteriaceae)
Derived from the reference map by orthology, which does not show that the pathway is active here.
Class: Pathway map

## CMP-KDO biosynthesis, ribulose-5P => CMP-KDO (module M00063, complete in this genome)
1. D-Ribulose 5-phosphate => D-Arabinose 5-phosphate. D-Arabinose 5-phosphate <=> D-Ribulose 5-phosphate (R01530, EC 5.3.1.13). Catalysed by arabinose-5-phosphate isomerase: kdsD|kpsF (UJ101_00008).
2. D-Arabinose 5-phosphate => 3-Deoxy-D-manno-octulosonate 8-phosphate. 3-Deoxy-D-manno-octulosonate 8-phosphate + Orthophosphate <=> Phosphoenolpyruvate + D-Arabinose 5-phosphate + H2O (R03254, EC 2.5.1.55). Catalysed by 2-dehydro-3-deoxyphosphooctonate aldolase (KDO 8-P synthase): kdsA (UJ101_00801).
3. 3-Deoxy-D-manno-octulosonate 8-phosphate => 3-Deoxy-D-manno-octulosonate. 3-Deoxy-D-manno-octulosonate 8-phosphate + H2O <=> 3-Deoxy-D-manno-octulosonate + Orthophosphate (R03350, EC 3.1.3.45). Catalysed by 3-deoxy-D-manno-octulosonate 8-phosphate phosphatase (KDO 8-P phosphatase): kdsC (UJ101_01757).
4. 3-Deoxy-D-manno-octulosonate => CMP-3-deoxy-D-manno-octulosonate. CTP + 3-Deoxy-D-manno-octulosonate <=> Diphosphate + CMP-3-deoxy-D-manno-octulosonate (R03351, EC 2.7.7.38). Catalysed by 3-deoxy-manno-octulosonate cytidylyltransferase (CMP-KDO synthetase): kdsB (UJ101_00785).

## dTDP-L-Rha biosynthesis, Glc-1P => dTDP-L-Rha (module M00793, complete in this genome)
1. D-Glucose 1-phosphate => dTDP-glucose. dTTP + D-Glucose 1-phosphate <=> Diphosphate + dTDP-glucose (R02328, EC 2.7.7.24). Catalysed by glucose-1-phosphate thymidylyltransferase: UJ101_00545, UJ101_00770.
2. dTDP-glucose => dTDP-4-oxo-6-deoxy-D-glucose. dTDP-glucose <=> dTDP-4-oxo-6-deoxy-D-glucose + H2O (R06513, EC 4.2.1.46). Catalysed by dTDP-glucose 4,6-dehydratase: rfbB|rffG (UJ101_00549).
3. dTDP-4-oxo-6-deoxy-D-glucose <=> dTDP-4-dehydro-beta-L-rhamnose (R06514, EC 5.1.3.13). Catalysed by dTDP-4-dehydrorhamnose 3,5-epimerase: rfbC|rmlC (UJ101_00141).
4. dTDP-4-dehydro-beta-L-rhamnose => dTDP-L-rhamnose. dTDP-L-rhamnose + NADP+ <=> dTDP-4-dehydro-beta-L-rhamnose + NADPH + H+ (R02777, EC 1.1.1.133). Catalysed by dTDP-4-dehydrorhamnose reductase: rfbD|rmlD (UJ101_01362).

## GDP-Man biosynthesis, Fru-6P => GDP-Man (module M01000, complete in this genome)
1. D-Fructose 6-phosphate <=> D-Mannose 6-phosphate. D-Mannose 6-phosphate <=> D-Fructose 6-phosphate (R00772, EC 5.3.1.8). Catalysed by mannose-6-phosphate isomerase: manA|MPI (UJ101_00550).
2. D-Mannose 6-phosphate <=> D-Mannose 1-phosphate (R01818, EC 5.4.2.8). Catalysed by phosphomannomutase: manB (UJ101_00116).
3. D-Mannose 1-phosphate => GDP-mannose. GTP + D-Mannose 1-phosphate <=> Diphosphate + GDP-mannose (R00885, EC 2.7.7.13). Catalysed by mannose-1-phosphate guanylyltransferase: manC|cpsB (UJ101_02350).

## UDP-Gal biosynthesis, Gal => UDP-Gal (module M00554, complete in this genome)
1. alpha-D-Galactose => alpha-D-Galactose 1-phosphate. ATP + alpha-D-Galactose <=> ADP + alpha-D-Galactose 1-phosphate (R01092, EC 2.7.1.6). Catalysed by galactokinase: galK (UJ101_00829).
2. alpha-D-Galactose 1-phosphate => UDP-alpha-D-galactose. UDP-glucose + alpha-D-Galactose 1-phosphate <=> D-Glucose 1-phosphate + UDP-alpha-D-galactose (R00955, EC 2.7.7.12). Catalysed by UDPglucose--hexose-1-phosphate uridylyltransferase: galT|GALT (UJ101_00830).

## GDP-L-Fuc biosynthesis, GDP-Man => GDP-L-Fuc (module M01016, complete in this genome)
1. GDP-mannose => GDP-4-dehydro-6-deoxy-D-mannose. GDP-mannose <=> GDP-4-dehydro-6-deoxy-D-mannose + H2O (R00888, EC 4.2.1.47). Catalysed by GDPmannose 4,6-dehydratase: gmd|GMDS (UJ101_00544).
2. GDP-4-dehydro-6-deoxy-D-mannose => GDP-L-fucose. GDP-L-fucose + NADP+ <=> GDP-4-dehydro-6-deoxy-D-mannose + NADPH + H+ (R05692, EC 1.1.1.271). Catalysed by GDP-L-fucose synthase: TSTA3|fcl (UJ101_00543).

## UDP-MurNAc biosynthesis, Fru-6P => UDP-MurNAc (module M00995, partly present)
1. D-Fructose 6-phosphate => D-Glucosamine 6-phosphate. L-Glutamine + D-Fructose 6-phosphate <=> L-Glutamate + D-Glucosamine 6-phosphate (R00768, EC 2.6.1.16). Catalysed by glutamine---fructose-6-phosphate transaminase (isomerizing): glmS|GFPT (UJ101_01612).
2. D-Glucosamine 6-phosphate => alpha-D-Glucosamine 1-phosphate. Reaction R02060. No gene is listed for this step.
3. alpha-D-Glucosamine 1-phosphate => N-Acetyl-alpha-D-glucosamine 1-phosphate. Reaction R05332. No gene is listed for this step.
4. N-Acetyl-alpha-D-glucosamine 1-phosphate => UDP-N-acetyl-alpha-D-glucosamine. Reaction R00416. No gene is listed for this step.
5. UDP-N-acetyl-alpha-D-glucosamine => UDP-N-acetyl-3-(1-carboxyvinyl)-D-glucosamine. Phosphoenolpyruvate + UDP-N-acetyl-alpha-D-glucosamine <=> UDP-N-acetyl-3-(1-carboxyvinyl)-D-glucosamine + Orthophosphate (R00660, EC 2.5.1.7). Catalysed by UDP-N-acetylglucosamine 1-carboxyvinyltransferase: murA (UJ101_01946).
6. UDP-N-acetyl-3-(1-carboxyvinyl)-D-glucosamine => UDP-N-acetylmuramate. UDP-N-acetylmuramate + NAD+ <=> UDP-N-acetyl-3-(1-carboxyvinyl)-D-glucosamine + NADH + H+ (R03191, EC 1.3.1.98). Catalysed by UDP-N-acetylmuramate dehydrogenase: murB (UJ101_02193). Alternatively: UDP-N-acetylmuramate + NADP+ <=> UDP-N-acetyl-3-(1-carboxyvinyl)-D-glucosamine + NADPH + H+ (R03192, EC 1.3.1.98). Catalysed by UDP-N-acetylmuramate dehydrogenase: murB.

## CMP-Pse5Ac7Ac biosynthesis, UDP-GlcNAc => CMP-Pse5Ac7Ac (module M01007, partly present)
1. UDP-N-acetyl-alpha-D-glucosamine => UDP-2-acetamido-2,6-dideoxy-beta-L-arabino-hexos-4-ulose. UDP-N-acetyl-alpha-D-glucosamine <=> UDP-2-acetamido-2,6-dideoxy-beta-L-arabino-hexos-4-ulose + H2O (R09697, EC 4.2.1.115). Catalysed by UDP-N-acetylglucosamine 4,6-dehydratase: wbpP (UJ101_00323).
2. UDP-2-acetamido-2,6-dideoxy-beta-L-arabino-hexos-4-ulose => UDP-4-amino-4,6-dideoxy-N-acetyl-beta-L-altrosamine. Reaction R09825. No gene is listed for this step.
3. UDP-4-amino-4,6-dideoxy-N-acetyl-beta-L-altrosamine => UDP-2,4-bis(acetamido)-2,4,6-trideoxy-beta-L-altropyranose. UDP-4-amino-4,6-dideoxy-N-acetyl-beta-L-altrosamine + Acetyl-CoA <=> UDP-2,4-bis(acetamido)-2,4,6-trideoxy-beta-L-altropyranose + CoA (R09842, EC 2.3.1.202). Catalysed by UDP-4-amino-4,6-dideoxy-N-acetyl-beta-L-altrosamine N-acetyltransferase: pseH (UJ101_00317).
4. UDP-2,4-bis(acetamido)-2,4,6-trideoxy-beta-L-altropyranose => 2,4-Bis(acetamido)-2,4,6-trideoxy-beta-L-altropyranose. Reaction R09834. No gene is listed for this step.
5. 2,4-Bis(acetamido)-2,4,6-trideoxy-beta-L-altropyranose => Pseudaminic acid. 2,4-Bis(acetamido)-2,4,6-trideoxy-beta-L-altropyranose + Phosphoenolpyruvate + H2O <=> Pseudaminic acid + Orthophosphate (R09841, EC 2.5.1.97). Catalysed by pseudaminic acid synthase: neuB (UJ101_00315).
6. Pseudaminic acid => CMP-pseudaminic acid. Reaction R09843. No gene is listed for this step.

## dTDP-L-olivose biosynthesis (module M00801, partly present)
1. dTDP-4-oxo-6-deoxy-D-glucose => dTDP-3,4-dioxo-2,6-dideoxy-D-glucose. dTDP-4-oxo-6-deoxy-D-glucose <=> dTDP-3,4-dioxo-2,6-dideoxy-D-glucose + H2O (R05518, EC 4.2.1.159). Catalysed by dTDP-4-dehydro-6-deoxy-alpha-D-glucopyranose 2,3-dehydratase: UJ101_00308, UJ101_00547.
2. dTDP-3,4-dioxo-2,6-dideoxy-D-glucose => dTDP-4-oxo-2,6-dideoxy-D-glucose. dTDP-3,4-dioxo-2,6-dideoxy-D-glucose + NADPH + H+ <=> dTDP-4-oxo-2,6-dideoxy-D-glucose + NADP+ (R05526, EC 1.1.1.384). Catalysed by dTDP-3,4-didehydro-2,6-dideoxy-alpha-D-glucose 3-reductase: iolG (UJ101_00307), UJ101_00546.
3. dTDP-4-oxo-2,6-dideoxy-D-glucose => dTDP-4-oxo-2,6-dideoxy-L-mannose. Reaction R08597. No gene is listed for this step.
4. dTDP-4-oxo-2,6-dideoxy-L-mannose => dTDP-L-olivose. Reaction R06434. No gene is listed for this step.

## UDP-GalNAcA biosynthesis, UDP-GlcNAc => UDP-GalNAcA (module M01036, partly present)
1. UDP-N-acetyl-alpha-D-glucosamine => UDP-N-acetyl-2-amino-2-deoxy-D-glucuronate. UDP-N-acetyl-alpha-D-glucosamine + 2 NAD+ + H2O <=> UDP-N-acetyl-2-amino-2-deoxy-D-glucuronate + 2 NADH + 2 H+ (R00421, EC 1.1.1.136). Catalysed by UDP-N-acetyl-D-glucosamine/UDP-N-acetyl-D-galactosamine dehydrogenase: wbpO (UJ101_00324), UJ101_02386.
2. UDP-N-acetyl-2-amino-2-deoxy-D-glucuronate <=> UDP-N-acetyl-D-galactosaminuronic acid. Reaction R08706. No gene is listed for this step.
3. From the substrate of step 1: UDP-N-acetyl-alpha-D-glucosamine <=> UDP-N-acetyl-D-galactosamine. Reaction R00418. No gene is listed for this step.
4. UDP-N-acetyl-D-galactosamine => UDP-N-acetyl-D-galactosaminuronic acid. UDP-N-acetyl-D-galactosamine + 2 NAD+ + H2O <=> UDP-N-acetyl-D-galactosaminuronic acid + 2 NADH + 2 H+ (R06894, EC 1.1.1.-). Catalysed by UDP-N-acetyl-D-glucosamine/UDP-N-acetyl-D-galactosamine dehydrogenase: wbpO, UJ101_02386.

## Further reactions
UDP-2-acetamido-2-deoxy-alpha-D-ribo-hex-3-uluronate => UDP-2-acetamido-3-amino-2,3-dideoxy-alpha-D-glucuronate. UDP-2-acetamido-2-deoxy-alpha-D-ribo-hex-3-uluronate + L-Glutamate <=> UDP-2-acetamido-3-amino-2,3-dideoxy-alpha-D-glucuronate + 2-Oxoglutarate (R10141, EC 2.6.1.98). Catalysed by UDP-2-acetamido-2-deoxy-ribo-hexuluronate aminotransferase: UJ101_00115.
1,6-Anhydro-N-acetyl-beta-muramate => N-Acetylmuramic acid 6-phosphate. ATP + 1,6-Anhydro-N-acetyl-beta-muramate + H2O <=> ADP + N-Acetylmuramic acid 6-phosphate (R12755, EC 2.7.1.170). Catalysed by anhydro-N-acetylmuramic acid kinase: anmK (UJ101_01759).
dTDP-4-oxo-6-deoxy-D-glucose => dTDP-4-amino-4,6-dideoxy-D-galactose. dTDP-4-amino-4,6-dideoxy-D-galactose + 2-Oxoglutarate <=> dTDP-4-oxo-6-deoxy-D-glucose + L-Glutamate (R04438, EC 2.6.1.59). Catalysed by dTDP-4-amino-4,6-dideoxygalactose transaminase: wecE|rffA (UJ101_00301).
UDP-glucose => UDP-glucuronate. UDP-glucose + H2O + 2 NAD+ <=> UDP-glucuronate + 2 NADH + 2 H+ (R00286, EC 1.1.1.22). Catalysed by UDPglucose 6-dehydrogenase: UGDH|ugd (UJ101_00145).
UDP-N-acetyl-alpha-D-glucosamine <=> UDP-N-acetyl-D-mannosamine (R00420, EC 5.1.3.14). Catalysed by UDP-N-acetylglucosamine 2-epimerase (non-hydrolysing): wecB (UJ101_00296).
UDP-glucose <=> UDP-alpha-D-galactose (R00291, EC 5.1.3.2). Catalysed by UDP-glucose 4-epimerase: galE|GALE (UJ101_00289), UJ101_00548, UJ101_02375.
D-Glucose 1-phosphate => ADP-glucose. ATP + D-Glucose 1-phosphate <=> Diphosphate + ADP-glucose (R00948, EC 2.7.7.27). Catalysed by glucose-1-phosphate adenylyltransferase: glgC (UJ101_00016).
alpha-D-Glucose 6-phosphate <=> D-Fructose 6-phosphate (R13199, EC 5.3.1.9). Catalysed by glucose-6-phosphate isomerase: GPI|pgi (UJ101_01036).

## Modules complete in this genome
CMP-KDO biosynthesis, ribulose-5P => CMP-KDO (M00063)
UDP-Gal biosynthesis, Gal => UDP-Gal (M00554)
dTDP-L-Rha biosynthesis, Glc-1P => dTDP-L-Rha (M00793)
GDP-L-Fuc biosynthesis, GDP-Man => GDP-L-Fuc (M01016)
GDP-Man biosynthesis, Fru-6P => GDP-Man (M01000)
